Latest workspace (chan-csu/OptForce_Bdoh): mixed acid fermentation
Organism: an organism or community that the file does not name
6 reactions and 5 genes.
The model file names no subsystems; reactions are grouped by the subsystem or pathway that their identifiers have in BiGG, VMH, KEGG or MetaCyc, so a group may be only a fragment of its pathway.

- Citrate ⇌ H2O + cis-Aconitate. citrate hydro-lyase, no gene assigned.
- H2O + cis-Aconitate ⇌ D-threo-Isocitric acid. 2-methylaconitate hydratase, no gene assigned.
- CO2 + H2 ⇌ H+ + Formate. Formate-hydrogen lyase, no gene assigned.
- H2O + Fumarate ⇌ L-Malate. (S)-Malate hydro-lyase, encoded by (CLAU_1855 and CLAU_1854) or CLAU_2012.
- NAD + L-Malate ⇌ H+ + NADH + Oxaloacetate. (S)-malate:NAD+ oxidoreductase, encoded by CLAU_2614.
- H2CO3 + Phosphoenolpyruvate → Phosphate + Oxaloacetate. PEP carboxylase, encoded by CLAU_2645.